A KEGG organism pathway
Organism: Bifidobacterium animalis subsp. lactis BB-12 (Prokaryotes > Bacteria > Actinomycetota > Bifidobacterium)
The steps and any description are KEGG's general ones. This genome's genes are matched to them by orthology.

## Reaction sequence 1
1. D-Fructose 6-phosphate => D-Glucosamine 6-phosphate. L-Glutamine + D-Fructose 6-phosphate <=> L-Glutamate + D-Glucosamine 6-phosphate (R00768, EC 2.6.1.16). Catalysed by glutamine---fructose-6-phosphate transaminase (isomerizing): glmS (BIF_00755).
2. D-Glucosamine 6-phosphate => alpha-D-Glucosamine 1-phosphate. alpha-D-Glucosamine 1-phosphate <=> D-Glucosamine 6-phosphate (R02060, EC 5.4.2.10). Catalysed by phosphoglucosamine mutase: BIF_00530.
3. alpha-D-Glucosamine 1-phosphate => N-Acetyl-alpha-D-glucosamine 1-phosphate. Acetyl-CoA + alpha-D-Glucosamine 1-phosphate <=> CoA + N-Acetyl-alpha-D-glucosamine 1-phosphate (R05332, EC 2.3.1.157). Catalysed by bifunctional UDP-N-acetylglucosamine pyrophosphorylase / glucosamine-1-phosphate N-acetyltransferase: glmU (BIF_00738).
4. N-Acetyl-alpha-D-glucosamine 1-phosphate => UDP-N-acetyl-alpha-D-glucosamine. UTP + N-Acetyl-alpha-D-glucosamine 1-phosphate <=> Diphosphate + UDP-N-acetyl-alpha-D-glucosamine (R00416, EC 2.7.7.23). Catalysed by bifunctional UDP-N-acetylglucosamine pyrophosphorylase / glucosamine-1-phosphate N-acetyltransferase: glmU.
5. UDP-N-acetyl-alpha-D-glucosamine => UDP-N-acetyl-3-(1-carboxyvinyl)-D-glucosamine. Phosphoenolpyruvate + UDP-N-acetyl-alpha-D-glucosamine <=> UDP-N-acetyl-3-(1-carboxyvinyl)-D-glucosamine + Orthophosphate (R00660, EC 2.5.1.7). Catalysed by UDP-N-acetylglucosamine 1-carboxyvinyltransferase: murA (BIF_02395).
6. UDP-N-acetyl-3-(1-carboxyvinyl)-D-glucosamine => UDP-N-acetylmuramate. UDP-N-acetylmuramate + NAD+ <=> UDP-N-acetyl-3-(1-carboxyvinyl)-D-glucosamine + NADH + H+ (R03191, EC 1.3.1.98). Catalysed by UDP-N-acetylmuramate dehydrogenase: BIF_00678. Alternatively: UDP-N-acetylmuramate + NADP+ <=> UDP-N-acetyl-3-(1-carboxyvinyl)-D-glucosamine + NADPH + H+ (R03192, EC 1.3.1.98). Catalysed by UDP-N-acetylmuramate dehydrogenase: BIF_00678.

## Reaction sequence 2
1. D-Glucose 1-phosphate => dTDP-glucose. dTTP + D-Glucose 1-phosphate <=> Diphosphate + dTDP-glucose (R02328, EC 2.7.7.24). Catalysed by glucose-1-phosphate thymidylyltransferase: rfbA (BIF_01544).
2. dTDP-glucose => dTDP-4-oxo-6-deoxy-D-glucose. dTDP-glucose <=> dTDP-4-oxo-6-deoxy-D-glucose + H2O (R06513, EC 4.2.1.46). Catalysed by dTDP-glucose 4,6-dehydratase: rfbB (BIF_01541).
3. dTDP-4-oxo-6-deoxy-D-glucose <=> dTDP-4-dehydro-beta-L-rhamnose (R06514, EC 5.1.3.13). Catalysed by dTDP-4-dehydrorhamnose 3,5-epimerase/reductase: BIF_01543.
4. dTDP-4-dehydro-beta-L-rhamnose => dTDP-L-rhamnose. dTDP-L-rhamnose + NADP+ <=> dTDP-4-dehydro-beta-L-rhamnose + NADPH + H+ (R02777, EC 1.1.1.133). Catalysed by dTDP-4-dehydrorhamnose 3,5-epimerase/reductase: BIF_01543.

## Reaction sequence 3
1. alpha-D-Glucose => alpha-D-Glucose 6-phosphate. Polyphosphate + alpha-D-Glucose <=> Polyphosphate + alpha-D-Glucose 6-phosphate (R02189, EC 2.7.1.63). Catalysed by polyphosphate glucokinase: BIF_02615.
2. alpha-D-Glucose 6-phosphate => D-Glucose 1-phosphate. D-Glucose 1-phosphate <=> alpha-D-Glucose 6-phosphate (R00959, EC 5.4.2.2). Catalysed by phosphoglucomutase: BIF_01321.
3. D-Glucose 1-phosphate => UDP-glucose. UTP + D-Glucose 1-phosphate <=> Diphosphate + UDP-glucose (R00289, EC 2.7.7.9). Catalysed by UTP--glucose-1-phosphate uridylyltransferase: BIF_00196.

## Reaction sequence 4
1. alpha-D-Galactose => alpha-D-Galactose 1-phosphate. ATP + alpha-D-Galactose <=> ADP + alpha-D-Galactose 1-phosphate (R01092, EC 2.7.1.6). Catalysed by galactokinase: galK (BIF_01979).
2. alpha-D-Galactose 1-phosphate => UDP-alpha-D-galactose. UDP-glucose + alpha-D-Galactose 1-phosphate <=> D-Glucose 1-phosphate + UDP-alpha-D-galactose (R00955, EC 2.7.7.12). Catalysed by UDPglucose--hexose-1-phosphate uridylyltransferase: galT (BIF_01978).

## Reaction sequence 5
1. UDP-glucose => UDP-glucuronate. UDP-glucose + H2O + 2 NAD+ <=> UDP-glucuronate + 2 NADH + 2 H+ (R00286, EC 1.1.1.22). Catalysed by UDPglucose 6-dehydrogenase: BIF_01523.
2. UDP-glucuronate <=> UDP-D-galacturonate (R01385, EC 5.1.3.6). Catalysed by UDP-glucuronate 4-epimerase: BIF_01577.

## Reaction sequence 6
1. UDP-glucose <=> UDP-alpha-D-galactose (R00291, EC 5.1.3.2). Catalysed by UDP-glucose 4-epimerase: galE (BIF_01311).
2. UDP-alpha-D-galactose <=> UDP-alpha-D-galactofuranose (R00505, EC 5.4.99.9). Catalysed by UDP-galactopyranose mutase: glf (BIF_02191).

## Reaction sequence 7 (genes listed for only part of it)
1. D-Fructose 6-phosphate <=> D-Mannose 6-phosphate. D-Mannose 6-phosphate <=> D-Fructose 6-phosphate (R00772, EC 5.3.1.8). Catalysed by mannose-6-phosphate isomerase: manA (BIF_01402).
2. D-Mannose 6-phosphate => D-Mannose 1-phosphate. Reaction R01818. No gene is listed for this step.
3. D-Mannose 1-phosphate => GDP-mannose. GTP + D-Mannose 1-phosphate <=> Diphosphate + GDP-mannose (R00885, EC 2.7.7.13). Catalysed by mannose-1-phosphate guanylyltransferase: BIF_01161.

## Further reactions
- D-Glucose 1-phosphate => ADP-glucose. ATP + D-Glucose 1-phosphate <=> Diphosphate + ADP-glucose (R00948, EC 2.7.7.27). Catalysed by glucose-1-phosphate adenylyltransferase: glgC (BIF_00244).
- alpha-D-Glucose 6-phosphate <=> D-Fructose 6-phosphate (R13199, EC 5.3.1.9). Catalysed by glucose-6-phosphate isomerase: pgi (BIF_02104).
- UDP-L-arabinose <=> UDP-L-arabinofuranose (R09009, EC 5.4.99.9). Catalysed by UDP-galactopyranose mutase: glf.
- D-Fructose => D-Fructose 6-phosphate. ATP + D-Fructose <=> ADP + D-Fructose 6-phosphate (R00760, EC 2.7.1.4). Catalysed by fructokinase: BIF_00330.

The pathway described above: Biosynthesis of nucleotide sugars - Bifidobacterium animalis subsp. lactis BB-12
KEGG pathway bbb01250
Class: Pathway map

## Modules complete in this genome
- UDP-Glc biosynthesis, Glc => UDP-Glc (M00549)
- UDP-Gal biosynthesis, Gal => UDP-Gal (M00554)
- dTDP-L-Rha biosynthesis, Glc-1P => dTDP-L-Rha (M00793)
- UDP-GlcNAc biosynthesis, prokaryotes, Fru-6P => UDP-GlcNAc (M00909)
- UDP-MurNAc biosynthesis, Fru-6P => UDP-MurNAc (M00995)
- UDP-GlcA/GalA biosynthesis, UDP-Glc => UDP-GlcA => UDP-GalA (M00999)
- UDP-Galf biosynthesis, UDP-Glc => UDP-Galf (M01004)
